One subsystem of L_lactis_NZ9000 (DriesClose/Validation-PaRMMoSaHN), a genome-scale metabolic model of an organism or community that the file does not name: 3 reactions and 3 genes.

reaction | equation | compartment | EC | gene rule | PMID
ATP:L-aspartate 4-phosphotransferase | ATP + L-Aspartate <=> ADP + 4-Phospho-L-aspartate | cytosol | 2.7.2.4 | KDHFCO_09420 | -
L-Aspartate-4-semialdehyde:NADP+ oxidoreductase (phosphorylating) | Phosphate + NADP + L-Aspartate4-semialdehyde <=> H+ + NADPH + 4-Phospho-L-aspartate | cytosol | 1.2.1.11 | KDHFCO_04565 | -
L-2,4-diaminobutyrate:2-oxoglutarate 4-aminotransferase | L-Glutamate + L-Aspartate4-semialdehyde <=> 2-Oxoglutarate + L-2,4-Diaminobutyrate | cytosol | 2.6.1.76 | KDHFCO_09125 | -

Genes: KDHFCO_09420, KDHFCO_04565, KDHFCO_09125

Subsystem: ectoine biosynthesis